A KEGG organism pathway
Organism: Methanobacterium sp. ERen5 (Prokaryotes > Archaea > Methanobacteriota > Methanobacterium)
The steps and any description are KEGG's general ones. This genome's genes are matched to them by orthology.

Reactions:
3-Oxohexanoyl-CoA <=> Butanoyl-CoA + Acetyl-CoA. Acetyl-CoA + Butanoyl-CoA <=> CoA + 3-Oxohexanoyl-CoA (R01177, EC 2.3.1.9). Catalysed by acetyl-CoA C-acetyltransferase: NKF70_13640.
Acetoacetyl-CoA <=> Acetyl-CoA. 2 Acetyl-CoA <=> CoA + Acetoacetyl-CoA (R00238, EC 2.3.1.9). Catalysed by acetyl-CoA C-acetyltransferase: NKF70_13640.

The pathway described above: Fatty acid degradation - Methanobacterium sp. ERen5
KEGG pathway meer00071
Class: Metabolism > Lipid metabolism
